AGORA2 Streptococcus agalactiae MRI Z1 035: Tetrahydrobiopterin metabolism
Organism: Streptococcus agalactiae MRI Z1 035
4 reactions and 4 genes.

reaction | equation | compartment | EC | gene rule | PMID
GTPCI: GTP Cyclohydrolase I | GTP + H2O => 7,8-dihydroneopterin 3-triphosphate(4-) + Formate + H+ | cytosol | 3.5.4.16 | SAG0144_RS118505 | -
THBPT4ACAMDASE: Tetrahydrobiopterin-4A-Carbinolamine Dehydratase | 4a-hydroxytetrahydrobiopterin => 6,7-dihydrobiopterin + H2O | cytosol | - | WP_000403402.1 | -
DHPR: 6, 7-Dihydropteridine Reductase | 6,7-dihydrobiopterin + H+ + NADH => NAD+ + 5,6,7,8-tetrahydrobiopterin | cytosol | 1.5.1.34 | SAG0144_RS117720 or SAG0144_RS117665 | -
r0398: NADPH:6, 7-Dihydropteridine Oxidoreductase Ec:1.5.1.34 | 6,7-dihydrobiopterin + H+ + NADPH => NADP+ + 5,6,7,8-tetrahydrobiopterin | cytosol | - | SAG0144_RS117720 or SAG0144_RS117665 | -